One subsystem of Clostridium tetani E88 SEED model (ModelSEED/ProjectNotebooks), a genome-scale metabolic model of Clostridium tetani E88: 23 reactions and 14 genes.

reaction | equation | compartment | EC | gene rule | PMID
ATP:CMP phosphotransferase | ATP + CMP ⇌ ADP + CDP | cytosol | 2.7.4.14 | peg.1164 | -
5-Methylcytosine aminohydrolase | H2O + H+ + 5-Methylcytosine → NH3 + Thymine | cytosol | 3.5.4.1 | peg.1683 | -
2'-Deoxycytidine 5'-monophosphate phosphohydrolase | H2O + dCMP → Phosphate + H+ + Deoxycytidine | cytosol | 3.1.3.5 | peg.1782 | -
Deoxycytidine aminohydrolase | H2O + H+ + Deoxycytidine → NH3 + Deoxyuridine | cytosol | 3.5.4.5 | peg.1808 | -
ATP:deoxyuridine 5'-phosphotransferase | ATP + Deoxyuridine ⇌ ADP + dUMP | cytosol | 2.7.1.21 | peg.226 | -
deoxyuridine:orthophosphate 2-deoxy-D-ribosyltransferase | Phosphate + H+ + Deoxyuridine ⇌ Uracil + deoxyribose-1-phosphate | cytosol | 2.4.2.1 | peg.1232 or peg.1367 or peg.1784 | -
UMP:pyrophosphate phosphoribosyltransferase | Uracil + PRPP → PPi + UMP | cytosol | 2.4.2.9 | peg.1441 | -
Uridine 5'-monophosphate phosphohydrolase | H2O + UMP → Phosphate + H+ + Uridine | cytosol | 3.1.3.5 | peg.1782 | -
ATP:uridine 5'-phosphotransferase | ATP + Uridine ⇌ ADP + UMP | cytosol | 2.7.1.48 | peg.268 or peg.932 | -
ITP:uridine 5'-phosphotransferase | ITP + Uridine ⇌ IDP + UMP | cytosol | 2.7.1.48 | peg.268 or peg.932 | -
GTP:uridine 5'-phosphotransferase | GTP + Uridine ⇌ GDP + UMP | cytosol | 2.7.1.48 | peg.268 or peg.932 | -
TRDR | NADPH + H+ + trdox ⇌ NADP + trdrd | cytosol | 1.8.1.9 | peg.2297 or peg.725 | -
ATP:CMP phosphotransferase | ATP + dCMP ⇌ ADP + dCDP | cytosol | 2.7.4.14 | peg.1164 | -
Cytidine-5'-monophosphate phosphohydrolase | H2O + CMP → Phosphate + H+ + Cytidine | cytosol | 3.1.3.5 | peg.1782 | -
Cytidine:orthophosphate alpha-D-ribosyltransferase | Phosphate + H+ + Cytidine ⇌ Cytosine + Ribose 1-phosphate | cytosol | 2.4.2.2 | peg.1784 | -
Cytosine aminohydrolase | H2O + H+ + Cytosine → NH3 + Uracil | cytosol | 3.5.4.1 | peg.1683 | -
GTP:cytidine 5'-phosphotransferase | GTP + Cytidine ⇌ GDP + CMP | cytosol | 2.7.1.48 | peg.268 or peg.932 | -
Cytidine aminohydrolase | H2O + H+ + Cytidine → NH3 + Uridine | cytosol | 3.5.4.5 | peg.1808 | -
UTP:cytidine 5'-phosphotransferase | UTP + Cytidine ⇌ UDP + CMP | cytosol | 2.7.1.48 | peg.268 or peg.932 | -
ATP:cytidine 5'-phosphotransferase | ATP + Cytidine ⇌ ADP + CMP | cytosol | 2.7.1.48 | peg.268 or peg.932 | -
ATP:dTMP phosphotransferase | ATP + dTMP ⇌ ADP + dTDP | cytosol | 2.7.4.9 | peg.153 | -
ATP:thymidine 5'-phosphotransferase | ATP + Thymidine ⇌ ADP + dTMP | cytosol | 2.7.1.21 | peg.226 | -
Thymidylate 5'-phosphohydrolase | H2O + dTMP → Phosphate + H+ + Thymidine | cytosol | 3.1.3.5 | peg.1782 | -

Genes: peg.1784, peg.1782, peg.153, peg.1164, peg.1683, peg.268, peg.932, peg.226, peg.1808, peg.2297, peg.725, peg.1441, peg.1232, peg.1367

Subsystem: pyrimidine conversions